A KEGG organism pathway
Organism: Candidatus Endomicrobiellum trichonymphae Rs-D17 (Prokaryotes > Bacteria > Elusimicrobiota > Endomicrobiellum)
Genes are placed on KEGG's reference pathway by orthology. The organism may not use every step.
Only part of this genome's gene assignments is listed here.

Genes
  mmuM (RSTT_547): homocysteine S-methyltransferase [K00548; EC 2.1.1.13]
  glyA (RSTT_631): serine hydroxymethyltransferase [K00600; EC 2.1.2.1]
  RSTT_294: 5-formyltetrahydrofolate cyclo-ligase [K01934; EC 6.3.3.2]

Name of this pathway: Folate transport and metabolism - Candidatus Endomicrobiellum trichonymphae Rs-D17
KEGG pathway eti04981
Class: Organismal Systems > Digestive system
